A KEGG organism pathway
Organism: Chlamydia trachomatis L2b/Canada2 (Prokaryotes > Bacteria > Chlamydiota > Chlamydia)
Projected from a reference pathway through KEGG orthologs, so not all of it need apply to this organism.

[Reaction sequence 1]
1. Acetyl-[acyl-carrier protein] + Malonyl-[acyl-carrier protein] => Acetoacetyl-[acp]. Acetyl-[acyl-carrier protein] + Malonyl-[acyl-carrier protein] <=> Acetoacetyl-[acp] + CO2 + Acyl-carrier protein (R04355, EC 2.3.1.179). Catalysed by 3-oxoacyl-[acyl-carrier-protein] synthase II: L2BCAN2_00817.
2. Acetoacetyl-[acp] => (3R)-3-Hydroxybutanoyl-[acyl-carrier protein]. (3R)-3-Hydroxybutanoyl-[acyl-carrier protein] + NADP+ <=> Acetoacetyl-[acp] + NADPH + H+ (R04533, EC 1.1.1.100). Catalysed by 3-oxoacyl-[acyl-carrier protein] reductase: L2BCAN2_00243.
3. (3R)-3-Hydroxybutanoyl-[acyl-carrier protein] => But-2-enoyl-[acyl-carrier protein]. (3R)-3-Hydroxybutanoyl-[acyl-carrier protein] <=> But-2-enoyl-[acyl-carrier protein] + H2O (R04428, EC 4.2.1.59). Catalysed by 3-hydroxyacyl-[acyl-carrier-protein] dehydratase: L2BCAN2_00559.
4. But-2-enoyl-[acyl-carrier protein] => Butyryl-[acp]. Butyryl-[acp] + NAD+ <=> But-2-enoyl-[acyl-carrier protein] + NADH + H+ (R04429, EC 1.3.1.9). Catalysed by enoyl-[acyl-carrier protein] reductase I: L2BCAN2_00105. Alternatively: Butyryl-[acp] + NADP+ <=> But-2-enoyl-[acyl-carrier protein] + NADPH + H+ (R04430, EC 1.3.1.10). Catalysed by enoyl-[acyl-carrier protein] reductase I: L2BCAN2_00105.
5. Butyryl-[acp] + Malonyl-[acyl-carrier protein] => 3-Oxohexanoyl-[acp]. Butyryl-[acp] + Malonyl-[acyl-carrier protein] <=> 3-Oxohexanoyl-[acp] + CO2 + Acyl-carrier protein (R04952, EC 2.3.1.179). Catalysed by 3-oxoacyl-[acyl-carrier-protein] synthase II: L2BCAN2_00817.
6. 3-Oxohexanoyl-[acp] => (3R)-3-Hydroxyhexanoyl-[acyl-carrier protein]. (3R)-3-Hydroxyhexanoyl-[acyl-carrier protein] + NADP+ <=> 3-Oxohexanoyl-[acp] + NADPH + H+ (R04953, EC 1.1.1.100). Catalysed by 3-oxoacyl-[acyl-carrier protein] reductase: L2BCAN2_00243.
7. (3R)-3-Hydroxyhexanoyl-[acyl-carrier protein] => trans-Hex-2-enoyl-[acp]. (3R)-3-Hydroxyhexanoyl-[acyl-carrier protein] <=> trans-Hex-2-enoyl-[acp] + H2O (R04954, EC 4.2.1.59). Catalysed by 3-hydroxyacyl-[acyl-carrier-protein] dehydratase: L2BCAN2_00559.
8. trans-Hex-2-enoyl-[acp] => Hexanoyl-[acp]. Hexanoyl-[acp] + NAD+ <=> trans-Hex-2-enoyl-[acp] + NADH + H+ (R04955, EC 1.3.1.9). Catalysed by enoyl-[acyl-carrier protein] reductase I: L2BCAN2_00105. Alternatively: Hexanoyl-[acp] + NADP+ <=> trans-Hex-2-enoyl-[acp] + NADPH + H+ (R04956, EC 1.3.1.10). Catalysed by enoyl-[acyl-carrier protein] reductase I: L2BCAN2_00105.
9. Hexanoyl-[acp] + Malonyl-[acyl-carrier protein] => 3-Oxooctanoyl-[acp]. Hexanoyl-[acp] + Malonyl-[acyl-carrier protein] <=> 3-Oxooctanoyl-[acp] + CO2 + Acyl-carrier protein (R04957, EC 2.3.1.179). Catalysed by 3-oxoacyl-[acyl-carrier-protein] synthase II: L2BCAN2_00817.
10. 3-Oxooctanoyl-[acp] => (3R)-3-Hydroxyoctanoyl-[acyl-carrier protein]. (3R)-3-Hydroxyoctanoyl-[acyl-carrier protein] + NADP+ <=> 3-Oxooctanoyl-[acp] + NADPH + H+ (R04536, EC 1.1.1.100). Catalysed by 3-oxoacyl-[acyl-carrier protein] reductase: L2BCAN2_00243.
11. (3R)-3-Hydroxyoctanoyl-[acyl-carrier protein] => trans-Oct-2-enoyl-[acp]. (3R)-3-Hydroxyoctanoyl-[acyl-carrier protein] <=> trans-Oct-2-enoyl-[acp] + H2O (R04537, EC 4.2.1.59). Catalysed by 3-hydroxyacyl-[acyl-carrier-protein] dehydratase: L2BCAN2_00559.
12. trans-Oct-2-enoyl-[acp] => Octanoyl-[acp]. Octanoyl-[acp] + NAD+ <=> trans-Oct-2-enoyl-[acp] + NADH + H+ (R04958, EC 1.3.1.9). Catalysed by enoyl-[acyl-carrier protein] reductase I: L2BCAN2_00105. Alternatively: Octanoyl-[acp] + NADP+ <=> trans-Oct-2-enoyl-[acp] + NADPH + H+ (R04959, EC 1.3.1.10). Catalysed by enoyl-[acyl-carrier protein] reductase I: L2BCAN2_00105.
13. Octanoyl-[acp] + Malonyl-[acyl-carrier protein] => 3-Oxodecanoyl-[acp]. Octanoyl-[acp] + Malonyl-[acyl-carrier protein] <=> 3-Oxodecanoyl-[acp] + CO2 + Acyl-carrier protein (R04960, EC 2.3.1.179). Catalysed by 3-oxoacyl-[acyl-carrier-protein] synthase II: L2BCAN2_00817.
14. 3-Oxodecanoyl-[acp] => (3R)-3-Hydroxydecanoyl-[acyl-carrier protein]. (3R)-3-Hydroxydecanoyl-[acyl-carrier protein] + NADP+ <=> 3-Oxodecanoyl-[acp] + NADPH (R04534, EC 1.1.1.100). Catalysed by 3-oxoacyl-[acyl-carrier protein] reductase: L2BCAN2_00243.
15. (3R)-3-Hydroxydecanoyl-[acyl-carrier protein] => trans-Dec-2-enoyl-[acp]. (3R)-3-Hydroxydecanoyl-[acyl-carrier protein] <=> trans-Dec-2-enoyl-[acp] + H2O (R04535, EC 4.2.1.59). Catalysed by 3-hydroxyacyl-[acyl-carrier-protein] dehydratase: L2BCAN2_00559.
16. trans-Dec-2-enoyl-[acp] => Decanoyl-[acp]. Decanoyl-[acp] + NAD+ <=> trans-Dec-2-enoyl-[acp] + NADH + H+ (R04961, EC 1.3.1.9). Catalysed by enoyl-[acyl-carrier protein] reductase I: L2BCAN2_00105. Alternatively: Decanoyl-[acp] + NADP+ <=> trans-Dec-2-enoyl-[acp] + NADPH + H+ (R04962, EC 1.3.1.10). Catalysed by enoyl-[acyl-carrier protein] reductase I: L2BCAN2_00105.
17. Decanoyl-[acp] + Malonyl-[acyl-carrier protein] => 3-Oxododecanoyl-[acp]. Decanoyl-[acp] + Malonyl-[acyl-carrier protein] <=> 3-Oxododecanoyl-[acp] + CO2 + Acyl-carrier protein (R04963, EC 2.3.1.179). Catalysed by 3-oxoacyl-[acyl-carrier-protein] synthase II: L2BCAN2_00817.
18. 3-Oxododecanoyl-[acp] => (3R)-3-Hydroxydodecanoyl-[acyl-carrier protein]. (3R)-3-Hydroxydodecanoyl-[acyl-carrier protein] + NADP+ <=> 3-Oxododecanoyl-[acp] + NADPH + H+ (R04964, EC 1.1.1.100). Catalysed by 3-oxoacyl-[acyl-carrier protein] reductase: L2BCAN2_00243.
19. (3R)-3-Hydroxydodecanoyl-[acyl-carrier protein] => trans-Dodec-2-enoyl-[acp]. (3R)-3-Hydroxydodecanoyl-[acyl-carrier protein] <=> trans-Dodec-2-enoyl-[acp] + H2O (R04965, EC 4.2.1.59). Catalysed by 3-hydroxyacyl-[acyl-carrier-protein] dehydratase: L2BCAN2_00559.
20. trans-Dodec-2-enoyl-[acp] => Dodecanoyl-[acyl-carrier protein]. Dodecanoyl-[acyl-carrier protein] + NAD+ <=> trans-Dodec-2-enoyl-[acp] + NADH + H+ (R04724, EC 1.3.1.9). Catalysed by enoyl-[acyl-carrier protein] reductase I: L2BCAN2_00105. Alternatively: Dodecanoyl-[acyl-carrier protein] + NADP+ <=> trans-Dodec-2-enoyl-[acp] + NADPH + H+ (R04725, EC 1.3.1.10). Catalysed by enoyl-[acyl-carrier protein] reductase I: L2BCAN2_00105.
21. Dodecanoyl-[acyl-carrier protein] + Malonyl-[acyl-carrier protein] => 3-Oxotetradecanoyl-[acp]. Dodecanoyl-[acyl-carrier protein] + Malonyl-[acyl-carrier protein] <=> 3-Oxotetradecanoyl-[acp] + CO2 + Acyl-carrier protein (R04726, EC 2.3.1.179). Catalysed by 3-oxoacyl-[acyl-carrier-protein] synthase II: L2BCAN2_00817.
22. 3-Oxotetradecanoyl-[acp] => (3R)-3-Hydroxytetradecanoyl-[acyl-carrier protein]. (3R)-3-Hydroxytetradecanoyl-[acyl-carrier protein] + NADP+ <=> 3-Oxotetradecanoyl-[acp] + NADPH + H+ (R04566, EC 1.1.1.100). Catalysed by 3-oxoacyl-[acyl-carrier protein] reductase: L2BCAN2_00243.
23. (3R)-3-Hydroxytetradecanoyl-[acyl-carrier protein] => trans-Tetradec-2-enoyl-[acp]. (3R)-3-Hydroxytetradecanoyl-[acyl-carrier protein] <=> trans-Tetradec-2-enoyl-[acp] + H2O (R04568, EC 4.2.1.59). Catalysed by 3-hydroxyacyl-[acyl-carrier-protein] dehydratase: L2BCAN2_00559.
24. trans-Tetradec-2-enoyl-[acp] => Tetradecanoyl-[acp]. Tetradecanoyl-[acp] + NAD+ <=> trans-Tetradec-2-enoyl-[acp] + NADH + H+ (R04966, EC 1.3.1.9). Catalysed by enoyl-[acyl-carrier protein] reductase I: L2BCAN2_00105. Alternatively: Tetradecanoyl-[acp] + NADP+ <=> trans-Tetradec-2-enoyl-[acp] + NADPH + H+ (R04967, EC 1.3.1.10). Catalysed by enoyl-[acyl-carrier protein] reductase I: L2BCAN2_00105.
25. Tetradecanoyl-[acp] + Malonyl-[acyl-carrier protein] => 3-Oxohexadecanoyl-[acp]. Tetradecanoyl-[acp] + Malonyl-[acyl-carrier protein] <=> 3-Oxohexadecanoyl-[acp] + CO2 + Acyl-carrier protein (R04968, EC 2.3.1.179). Catalysed by 3-oxoacyl-[acyl-carrier-protein] synthase II: L2BCAN2_00817.
26. 3-Oxohexadecanoyl-[acp] => (3R)-3-Hydroxypalmitoyl-[acyl-carrier protein]. (3R)-3-Hydroxypalmitoyl-[acyl-carrier protein] + NADP+ <=> 3-Oxohexadecanoyl-[acp] + NADPH + H+ (R04543, EC 1.1.1.100). Catalysed by 3-oxoacyl-[acyl-carrier protein] reductase: L2BCAN2_00243.
27. (3R)-3-Hydroxypalmitoyl-[acyl-carrier protein] => trans-Hexadec-2-enoyl-[acp]. (3R)-3-Hydroxypalmitoyl-[acyl-carrier protein] <=> trans-Hexadec-2-enoyl-[acp] + H2O (R04544, EC 4.2.1.59). Catalysed by 3-hydroxyacyl-[acyl-carrier-protein] dehydratase: L2BCAN2_00559.
28. trans-Hexadec-2-enoyl-[acp] => Hexadecanoyl-[acp]. Hexadecanoyl-[acp] + NAD+ <=> trans-Hexadec-2-enoyl-[acp] + NADH + H+ (R04969, EC 1.3.1.9). Catalysed by enoyl-[acyl-carrier protein] reductase I: L2BCAN2_00105. Alternatively: Hexadecanoyl-[acp] + NADP+ <=> trans-Hexadec-2-enoyl-[acp] + NADPH + H+ (R04970, EC 1.3.1.10). Catalysed by enoyl-[acyl-carrier protein] reductase I: L2BCAN2_00105.

[Reaction sequence 2 (genes listed for only part of it)]
1. Acetyl-CoA => Malonyl-CoA. ATP + Acetyl-CoA + HCO3- <=> ADP + Orthophosphate + Malonyl-CoA (R00742, EC 6.4.1.2). Catalysed by acetyl-CoA carboxylase, biotin carboxylase subunit: L2BCAN2_00126; acetyl-CoA carboxylase carboxyl transferase subunit alpha: L2BCAN2_00271; acetyl-CoA carboxylase carboxyl transferase subunit beta: L2BCAN2_00299; acetyl-CoA carboxylase biotin carboxyl carrier protein: L2BCAN2_00125.
2. Malonyl-CoA => Malonyl-[acyl-carrier protein]. Malonyl-CoA + Acyl-carrier protein <=> CoA + Malonyl-[acyl-carrier protein] (R01626, EC 2.3.1.39). Catalysed by [acyl-carrier-protein] S-malonyltransferase: L2BCAN2_00244.
3. From the substrate of step 1: Acetyl-CoA => Acetyl-[acyl-carrier protein]. Reaction R01624. No gene is listed for this step.
4. Acetyl-[acyl-carrier protein] + Malonyl-[acyl-carrier protein] => Acetoacetyl-[acp]. Reaction R04355 (L2BCAN2_00817), as in step 1 of reaction sequence 1.
* Alternative to steps 3-4: Acetyl-CoA + Malonyl-[acyl-carrier protein] => Acetoacetyl-[acp]. Acetyl-CoA + Malonyl-[acyl-carrier protein] <=> Acetoacetyl-[acp] + CoA + CO2 (R10707, EC 2.3.1.180). Catalysed by 3-oxoacyl-[acyl-carrier-protein] synthase III: L2BCAN2_00245.

[Further reactions]
* Hexadecanoyl-[acp] => 3-Oxostearoyl-[acp]. Hexadecanoyl-[acp] + Malonyl-[acyl-carrier protein] <=> 3-Oxostearoyl-[acp] + Acyl-carrier protein + CO2 (R07762, EC 2.3.1.179). Catalysed by 3-oxoacyl-[acyl-carrier-protein] synthase II: L2BCAN2_00817.
* 3-Oxostearoyl-[acp] => (3R)-3-Hydroxyoctadecanoyl-[acyl-carrier protein]. 3-Oxostearoyl-[acp] + NADPH + H+ <=> (3R)-3-Hydroxyoctadecanoyl-[acyl-carrier protein] + NADP+ (R07763, EC 1.1.1.100). Catalysed by 3-oxoacyl-[acyl-carrier protein] reductase: L2BCAN2_00243.
* (3R)-3-Hydroxyoctadecanoyl-[acyl-carrier protein] => (2E)-Octadecenoyl-[acp]. (3R)-3-Hydroxyoctadecanoyl-[acyl-carrier protein] <=> (2E)-Octadecenoyl-[acp] + H2O (R07764, EC 2.3.1.-, 4.2.1.-). Catalysed by 3-hydroxyacyl-[acyl-carrier-protein] dehydratase: L2BCAN2_00559.
* (2E)-Octadecenoyl-[acp] => Octadecanoyl-[acyl-carrier protein]. (2E)-Octadecenoyl-[acp] + NADH + H+ <=> Octadecanoyl-[acyl-carrier protein] + NAD+ (R07765, EC 1.3.1.9). Catalysed by enoyl-[acyl-carrier protein] reductase I: L2BCAN2_00105.

This pathway is Fatty acid metabolism - Chlamydia trachomatis L2b/Canada2.
KEGG pathway ctln01212
Class: Pathway map

[Modules complete in this genome]
* Fatty acid biosynthesis, initiation (M00082)
* Fatty acid biosynthesis, elongation (M00083)
